Metabolic pathways - Roseomonas mucosa (part 5 of 9)
KEGG pathway rmuc01100
Organism: Roseomonas mucosa (Prokaryotes > Bacteria > Alphaproteobacteria > Roseomonas)
Derived from the reference map by orthology, which does not show that the pathway is active here.
Only part of this genome's gene assignments is listed here.

Pimeloyl-ACP biosynthesis, BioC-BioH pathway, malonyl-ACP => pimeloyl-ACP (module M00572, partly present):
(5) Enoylglutaryl-[acp] methyl ester <=> Glutaryl-[acp] methyl ester. Enoylglutaryl-[acp] methyl ester + NADPH + H+ <=> Glutaryl-[acp] methyl ester + NADP+ (R10118, EC 1.3.1.10). Catalysed by enoyl-[acyl-carrier protein] reductase I: fabI.
(6) Glutaryl-[acp] methyl ester <=> 3-Ketopimeloyl-[acp] methyl ester. Glutaryl-[acp] methyl ester + Malonyl-[acyl-carrier protein] <=> 3-Ketopimeloyl-[acp] methyl ester + CO2 + Acyl-carrier protein (R10119, EC 2.3.1.179). Catalysed by 3-oxoacyl-[acyl-carrier-protein] synthase II: FOB66_07550, FOB66_07555, fabF.
(7) 3-Ketopimeloyl-[acp] methyl ester <=> 3-Hydroxypimeloyl-[acp] methyl ester. 3-Ketopimeloyl-[acp] methyl ester + NADPH + H+ <=> 3-Hydroxypimeloyl-[acp] methyl ester + NADP+ (R10120, EC 1.1.1.100). Catalysed by 3-oxoacyl-[acyl-carrier protein] reductase: FOB66_04200, FOB66_06800, FOB66_11820, fabG, FOB66_20480.
(8) 3-Hydroxypimeloyl-[acp] methyl ester <=> Enoylpimeloyl-[acp] methyl ester. 3-Hydroxypimeloyl-[acp] methyl ester <=> Enoylpimeloyl-[acp] methyl ester + H2O (R10121, EC 4.2.1.59). Catalysed by 3-hydroxyacyl-[acyl-carrier-protein] dehydratase: FOB66_07560, fabZ.
(9) Enoylpimeloyl-[acp] methyl ester <=> Pimeloyl-[acyl-carrier protein] methyl ester. Enoylpimeloyl-[acp] methyl ester + NADPH + H+ <=> Pimeloyl-[acyl-carrier protein] methyl ester + NADP+ (R10122, EC 1.3.1.10). Catalysed by enoyl-[acyl-carrier protein] reductase I: fabI.
(10) Pimeloyl-[acyl-carrier protein] methyl ester <=> Pimeloyl-[acyl-carrier protein]. Reaction R09725.

Formaldehyde assimilation, serine pathway (module M00346, partly present):
(1) Glycine <=> L-Serine. Reaction R00945 (FOB66_10395), as in step 1 of module M00140.
(2) L-Serine <=> Hydroxypyruvate. Reaction R00588.
(3) Hydroxypyruvate <=> D-Glycerate. D-Glycerate + NAD+ <=> Hydroxypyruvate + NADH + H+ (R01388, EC 1.1.1.81). Catalysed by glyoxylate/hydroxypyruvate reductase: FOB66_05925, FOB66_09030, FOB66_11905.
(4) D-Glycerate <=> 2-Phospho-D-glycerate. D-Glycerate + ATP <=> 2-Phospho-D-glycerate + ADP (R08572, EC 2.7.1.165). Catalysed by glycerate 2-kinase: FOB66_08205.
(5) 2-Phospho-D-glycerate <=> Phosphoenolpyruvate. Reaction R00658 (FOB66_10190), as in step 9 of module M00001.
(6) Phosphoenolpyruvate <=> Oxaloacetate. Orthophosphate + Oxaloacetate <=> H2O + Phosphoenolpyruvate + CO2 (R00345, EC 4.1.1.31). Catalysed by phosphoenolpyruvate carboxylase: FOB66_19115.
(7) Oxaloacetate <=> (S)-Malate. Reaction R00342 (mdh), as in step 10 of module M00009.
(8) (S)-Malate <=> L-Malyl-CoA. Reaction R01256.
(9) L-Malyl-CoA <=> Glyoxylate. Reaction R00473.
(10) Glyoxylate <=> Glycine. Reaction R00588.

De novo pyrimidine biosynthesis, glutamine (+ PRPP) => UMP (module M00051, partly present):
(1) L-Glutamine <=> Carbamoyl phosphate. 2 ATP + L-Glutamine + HCO3- + H2O <=> 2 ADP + Orthophosphate + L-Glutamate + Carbamoyl phosphate (R00575, EC 6.3.5.5). Catalysed by carbamoyl-phosphate synthase large subunit: carB (FOB66_15255); carbamoyl-phosphate synthase small subunit: carA (FOB66_15240).
(2) Carbamoyl phosphate <=> N-Carbamoyl-L-aspartate. Carbamoyl phosphate + L-Aspartate <=> Orthophosphate + N-Carbamoyl-L-aspartate (R01397, EC 2.1.3.2). Catalysed by aspartate carbamoyltransferase catalytic subunit: FOB66_11260.
(3) N-Carbamoyl-L-aspartate <=> (S)-Dihydroorotate. (S)-Dihydroorotate + H2O <=> N-Carbamoyl-L-aspartate (R01993, EC 3.5.2.3). Catalysed by dihydroorotase: FOB66_04455, FOB66_11265, FOB66_13555.
(4) (S)-Dihydroorotate <=> Orotate. (S)-Dihydroorotate + Quinone <=> Orotate + Hydroquinone (R01868, EC 1.3.5.2). Catalysed by dihydroorotate dehydrogenase: FOB66_06755.
(5) Orotate + 5-Phospho-alpha-D-ribose 1-diphosphate <=> Orotidine 5'-phosphate. Orotidine 5'-phosphate + Diphosphate <=> Orotate + 5-Phospho-alpha-D-ribose 1-diphosphate (R01870, EC 2.4.2.10). Catalysed by orotate phosphoribosyltransferase: FOB66_11965.
(6) Orotidine 5'-phosphate <=> UMP. Orotidine 5'-phosphate <=> UMP + CO2 (R00965, EC 4.1.1.23). Catalysed by orotidine-5'-phosphate decarboxylase: pyrF (FOB66_21540).

Leucine degradation, leucine => acetoacetate + acetyl-CoA (module M00036, partly present):
(1) L-Leucine <=> 4-Methyl-2-oxopentanoate. L-Leucine + 2-Oxoglutarate <=> 4-Methyl-2-oxopentanoate + L-Glutamate (R01090, EC 2.6.1.42). Catalysed by branched-chain amino acid aminotransferase: FOB66_15725, FOB66_15895, FOB66_16345.
(2) 4-Methyl-2-oxopentanoate + Enzyme N6-(lipoyl)lysine => [Dihydrolipoyllysine-residue (2-methylpropanoyl)transferase] S-(3-methylbutanoyl)dihydrolipoyllysine. Reaction R07601 then R07602.
(3) [Dihydrolipoyllysine-residue (2-methylpropanoyl)transferase] S-(3-methylbutanoyl)dihydrolipoyllysine <=> 3-Methylbutanoyl-CoA + Enzyme N6-(dihydrolipoyl)lysine. Reaction R04097.
(4) Enzyme N6-(dihydrolipoyl)lysine <=> Enzyme N6-(lipoyl)lysine. Reaction R07618 (FOB66_04535, lpdA), as in step 6 of module M00009.
(5) From the product of step 3: 3-Methylbutanoyl-CoA <=> 3-Methylcrotonyl-CoA. 3-Methylbutanoyl-CoA + FAD <=> 3-Methylcrotonyl-CoA + FADH2 (R04095, EC 1.3.8.4, 1.3.8.7). Catalysed by acyl-CoA dehydrogenase: FOB66_02910; isovaleryl-CoA dehydrogenase: FOB66_04130.
(6) 3-Methylcrotonyl-CoA <=> 3-Methylglutaconyl-CoA. ATP + 3-Methylcrotonyl-CoA + HCO3- <=> ADP + Orthophosphate + 3-Methylglutaconyl-CoA (R04138, EC 6.4.1.4). Catalysed by 3-methylcrotonyl-CoA carboxylase alpha subunit: FOB66_04115; 3-methylcrotonyl-CoA carboxylase beta subunit: FOB66_04125.
(7) 3-Methylglutaconyl-CoA <=> (S)-3-Hydroxy-3-methylglutaryl-CoA. (S)-3-Hydroxy-3-methylglutaryl-CoA <=> 3-Methylglutaconyl-CoA + H2O (R02085, EC 4.2.1.18). Catalysed by methylglutaconyl-CoA hydratase: FOB66_04120.
(8) (S)-3-Hydroxy-3-methylglutaryl-CoA <=> Acetoacetate. (S)-3-Hydroxy-3-methylglutaryl-CoA <=> Acetyl-CoA + Acetoacetate (R01360, EC 4.1.3.4). Catalysed by hydroxymethylglutaryl-CoA lyase: FOB66_04110.

Thiamine biosynthesis, prokaryotes, AIR (+ DXP/tyrosine) => TMP/TPP (module M00127, partly present):
(1) Sulfur-carrier protein <=> Adenylyl-[sulfur-carrier protein]. Reaction R07459.
(2) Adenylyl-[sulfur-carrier protein] <=> Thiocarboxy-[sulfur-carrier protein]. Reaction R07461.
(3) New starting compound: L-Tyrosine <=> Iminoglycine. Reaction R10246.
(4) 1-Deoxy-D-xylulose 5-phosphate + Iminoglycine + Thiocarboxy-[sulfur-carrier protein] <=> 2-[(2R,5Z)-2-Carboxy-4-methylthiazol-5(2H)-ylidene]ethyl phosphate. 1-Deoxy-D-xylulose 5-phosphate + Iminoglycine + Thiocarboxy-[sulfur-carrier protein] <=> 2-[(2R,5Z)-2-Carboxy-4-methylthiazol-5(2H)-ylidene]ethyl phosphate + Sulfur-carrier protein + 2 H2O (R10247, EC 2.8.1.10). Catalysed by thiazole synthase: FOB66_12980.
(5) 2-[(2R,5Z)-2-Carboxy-4-methylthiazol-5(2H)-ylidene]ethyl phosphate <=> 2-(2-Carboxy-4-methylthiazol-5-yl)ethyl phosphate. Reaction R09977.
(6) New starting compound: Aminoimidazole ribotide <=> 4-Amino-2-methyl-5-(phosphooxymethyl)pyrimidine. Aminoimidazole ribotide + S-Adenosyl-L-methionine <=> 4-Amino-2-methyl-5-(phosphooxymethyl)pyrimidine + 5'-Deoxyadenosine + L-Methionine + Formate + CO (R03472, EC 4.1.99.17). Catalysed by phosphomethylpyrimidine synthase: thiC (FOB66_05830).
(7) 4-Amino-2-methyl-5-(phosphooxymethyl)pyrimidine <=> 4-Amino-5-hydroxymethyl-2-methylpyrimidine diphosphate. ATP + 4-Amino-2-methyl-5-(phosphooxymethyl)pyrimidine <=> ADP + 4-Amino-5-hydroxymethyl-2-methylpyrimidine diphosphate (R04509, EC 2.7.4.7). Catalysed by hydroxymethylpyrimidine/phosphomethylpyrimidine kinase: thiD (FOB66_12560).
(8) 4-Amino-5-hydroxymethyl-2-methylpyrimidine diphosphate + 2-(2-Carboxy-4-methylthiazol-5-yl)ethyl phosphate <=> Thiamin monophosphate. 4-Amino-5-hydroxymethyl-2-methylpyrimidine diphosphate + 2-(2-Carboxy-4-methylthiazol-5-yl)ethyl phosphate <=> Thiamin monophosphate + Diphosphate + CO2 (R10712, EC 2.5.1.3). Catalysed by thiamine-phosphate pyrophosphorylase: thiE (FOB66_12700).
(9) Thiamin monophosphate <=> Thiamin diphosphate. ATP + Thiamin monophosphate <=> ADP + Thiamin diphosphate (R00617, EC 2.7.4.16). Catalysed by thiamine-monophosphate kinase: thiL (FOB66_10430).

Tyrosine degradation, tyrosine => homogentisate (module M00044, partly present):
(1) L-Tyrosine <=> 3-(4-Hydroxyphenyl)pyruvate. L-Tyrosine + 2-Oxoglutarate <=> 3-(4-Hydroxyphenyl)pyruvate + L-Glutamate (R00734, EC 2.6.1.1, 2.6.1.9). Catalysed by aspartate aminotransferase: FOB66_13030, FOB66_13035; histidinol-phosphate aminotransferase: FOB66_21250.
(2) 3-(4-Hydroxyphenyl)pyruvate <=> Homogentisate. 3-(4-Hydroxyphenyl)pyruvate + Oxygen <=> Homogentisate + CO2 (R02521, EC 1.13.11.27). Catalysed by 4-hydroxyphenylpyruvate dioxygenase: hppD (FOB66_21640).
(3) Homogentisate <=> 4-Maleylacetoacetate. Homogentisate + Oxygen <=> 4-Maleylacetoacetate (R02519, EC 1.13.11.5). Catalysed by homogentisate 1,2-dioxygenase: FOB66_05110.
(4) 4-Maleylacetoacetate <=> 4-Fumarylacetoacetate (R03181, EC 5.2.1.2). Catalysed by maleylacetoacetate isomerase: maiA (FOB66_05120).
(5) 4-Fumarylacetoacetate <=> Acetoacetate + Fumarate. Acetoacetate + Fumarate <=> 4-Fumarylacetoacetate + H2O (R01364, EC 3.7.1.2). Catalysed by fumarylacetoacetase: fahA (FOB66_05115).

NAD biosynthesis, aspartate => quinolinate => NAD (module M00115, partly present):
(1) L-Aspartate <=> Iminoaspartate. L-Aspartate + NAD+ <=> Iminoaspartate + NADH + H+ (R07410, EC 1.4.1.21). Catalysed by aspartate dehydrogenase: FOB66_20830. Alternatively: L-Aspartate + NADP+ <=> Iminoaspartate + NADPH + H+ (R07407, EC 1.4.1.21). Catalysed by aspartate dehydrogenase: FOB66_20830.
(2) Iminoaspartate <=> Quinolinate. Reaction R04292.
(3) Quinolinate <=> Nicotinate D-ribonucleotide. Reaction R03348.
(4) Nicotinate D-ribonucleotide <=> Deamino-NAD+. ATP + Nicotinate D-ribonucleotide <=> Diphosphate + Deamino-NAD+ (R03005, EC 2.7.7.18). Catalysed by nicotinate-nucleotide adenylyltransferase: FOB66_13105.
(5) Deamino-NAD+ <=> NAD+. ATP + Deamino-NAD+ + Ammonia <=> AMP + Diphosphate + NAD+ (R00189, EC 6.3.1.5). Catalysed by NAD+ synthase: FOB66_13860, nadE (FOB66_17705). Alternatively: ATP + Deamino-NAD+ + L-Glutamine + H2O <=> AMP + Diphosphate + NAD+ + L-Glutamate (R00257, EC 6.3.5.1). Catalysed by NAD+ synthase (glutamine-hydrolysing): FOB66_14425.

Pyridoxal phosphate biosynthesis, erythrose-4P => pyridoxal-P (module M00124, partly present):
(1) D-Erythrose 4-phosphate <=> 4-Phospho-D-erythronate. Reaction R01825.
(2) 4-Phospho-D-erythronate <=> 2-Oxo-3-hydroxy-4-phosphobutanoate. Reaction R04210.
(3) 2-Oxo-3-hydroxy-4-phosphobutanoate <=> O-Phospho-4-hydroxy-L-threonine. O-Phospho-4-hydroxy-L-threonine + 2-Oxoglutarate <=> 2-Oxo-3-hydroxy-4-phosphobutanoate + L-Glutamate (R05085, EC 2.6.1.52). Catalysed by phosphoserine aminotransferase: FOB66_12545.
(4) O-Phospho-4-hydroxy-L-threonine <=> 2-Amino-3-oxo-4-phosphonooxybutyrate. O-Phospho-4-hydroxy-L-threonine + NAD+ <=> 2-Amino-3-oxo-4-phosphonooxybutyrate + NADH + H+ (R05681, EC 1.1.1.262). Catalysed by 4-hydroxythreonine-4-phosphate dehydrogenase: pdxA (FOB66_10905), FOB66_19325.
(5) 2-Amino-3-oxo-4-phosphonooxybutyrate <=> 3-Amino-2-oxopropyl phosphate. 2-Amino-3-oxo-4-phosphonooxybutyrate <=> 3-Amino-2-oxopropyl phosphate + CO2 (R07406, EC 1.1.1.262). Catalysed by 4-hydroxythreonine-4-phosphate dehydrogenase: pdxA, FOB66_19325.
(6) 3-Amino-2-oxopropyl phosphate <=> Pyridoxine phosphate. 3-Amino-2-oxopropyl phosphate + 1-Deoxy-D-xylulose 5-phosphate <=> Pyridoxine phosphate + Orthophosphate + 2 H2O (R05838, EC 2.6.99.2). Catalysed by pyridoxine 5-phosphate synthase: FOB66_10900.
(7) Pyridoxine phosphate <=> Pyridoxal phosphate. Pyridoxine phosphate + Oxygen <=> Hydrogen peroxide + Pyridoxal phosphate (R00278, EC 1.4.3.5). Catalysed by pyridoxamine 5'-phosphate oxidase: pdxH (FOB66_09360), FOB66_11320.

NAD biosynthesis, tryptophan => quinolinate => NAD (module M00912, partly present):
(1) L-Tryptophan <=> L-Formylkynurenine. L-Tryptophan + Oxygen <=> L-Formylkynurenine (R00678, EC 1.13.11.11). Catalysed by tryptophan 2,3-dioxygenase: kynA (FOB66_21880).
(2) L-Formylkynurenine <=> L-Kynurenine. L-Formylkynurenine + H2O <=> Formate + L-Kynurenine (R01959, EC 3.5.1.9). Catalysed by arylformamidase: FOB66_21885.
(3) L-Kynurenine <=> 3-Hydroxy-L-kynurenine. Reaction R01960.
(4) 3-Hydroxy-L-kynurenine <=> 3-Hydroxyanthranilate. Reaction R02668.
(5) 3-Hydroxyanthranilate <=> 2-Amino-3-carboxymuconate semialdehyde. Reaction R02665.
(6) 2-Amino-3-carboxymuconate semialdehyde <=> Quinolinate. Quinolinate + H2O <=> 2-Amino-3-carboxymuconate semialdehyde (R04293). Non-enzymatic.
(7) Quinolinate <=> Nicotinate D-ribonucleotide. Reaction R03348.
(8) Nicotinate D-ribonucleotide <=> Deamino-NAD+. Reaction R03005 (FOB66_13105), as in step 4 of module M00115.
(9) Deamino-NAD+ <=> NAD+. Reaction R00189 (FOB66_13860, nadE), as in step 5 of module M00115. Alternatively: Reaction R00257 (FOB66_14425), as in step 5 of module M00115.

Pyrimidine degradation, uracil => beta-alanine, thymine => 3-aminoisobutanoate (module M00046, partly present):
(1) Uracil <=> 5,6-Dihydrouracil. Reaction R00978 or R00977.
(2) 5,6-Dihydrouracil <=> 3-Ureidopropionate. 5,6-Dihydrouracil + H2O <=> 3-Ureidopropionate (R02269, EC 3.5.2.2). Catalysed by dihydropyrimidinase: hydA (FOB66_19415).
(3) 3-Ureidopropionate <=> beta-Alanine. 3-Ureidopropionate + H2O <=> beta-Alanine + CO2 + Ammonia (R00905, EC 3.5.1.6). Catalysed by beta-ureidopropionase / N-carbamoyl-L-amino-acid hydrolase: FOB66_03030, FOB66_08140, FOB66_10490, FOB66_14650.
(4) New starting compound: Thymine <=> (R)-5,6-Dihydrothymine. Reaction R01415 or R11026.
(5) (R)-5,6-Dihydrothymine <=> (R)-3-Ureidoisobutyrate. (R)-5,6-Dihydrothymine + H2O <=> (R)-3-Ureidoisobutyrate (R03055, EC 3.5.2.2). Catalysed by dihydropyrimidinase: hydA.
(6) (R)-3-Ureidoisobutyrate <=> (R)-3-Amino-2-methylpropanoate. (R)-3-Ureidoisobutyrate + H2O <=> (R)-3-Amino-2-methylpropanoate + CO2 + Ammonia (R04666, EC 3.5.1.6). Catalysed by beta-ureidopropionase / N-carbamoyl-L-amino-acid hydrolase: FOB66_03030, FOB66_08140, FOB66_10490, FOB66_14650.

ADP-LDmanHep biosynthesis, sedoheptulose-7P => ADP-LDmanHep (module M00064, partly present):
(1) Sedoheptulose 7-phosphate <=> D-glycero-beta-D-manno-Heptose 7-phosphate (R05645, EC 5.3.1.28). Catalysed by D-sedoheptulose 7-phosphate isomerase: FOB66_11635, FOB66_12085.
(2) D-glycero-beta-D-manno-Heptose 7-phosphate <=> D-glycero-beta-D-manno-Heptose 1,7-bisphosphate. ATP + D-glycero-beta-D-manno-Heptose 7-phosphate <=> ADP + D-glycero-beta-D-manno-Heptose 1,7-bisphosphate (R05646, EC 2.7.1.167). Catalysed by D-beta-D-heptose 7-phosphate kinase / D-beta-D-heptose 1-phosphate adenosyltransferase: rfaE1 (FOB66_05940).
(3) D-glycero-beta-D-manno-Heptose 1,7-bisphosphate <=> D-glycero-beta-D-manno-Heptose 1-phosphate. Reaction R05647.
(4) D-glycero-beta-D-manno-Heptose 1-phosphate <=> ADP-D-glycero-beta-D-manno-heptose. ATP + D-glycero-beta-D-manno-Heptose 1-phosphate <=> Diphosphate + ADP-D-glycero-beta-D-manno-heptose (R05644, EC 2.7.7.70). Catalysed by D-beta-D-heptose 7-phosphate kinase / D-beta-D-heptose 1-phosphate adenosyltransferase: rfaE1.
(5) ADP-D-glycero-beta-D-manno-heptose <=> ADP-L-glycero-beta-D-manno-heptose (R05176, EC 5.1.3.20). Catalysed by ADP-L-glycero-D-manno-heptose 6-epimerase: rfaD (FOB66_16030).

Histidine degradation, histidine => N-formiminoglutamate => glutamate (module M00045, partly present):
(1) L-Histidine <=> Urocanate. L-Histidine <=> Urocanate + Ammonia (R01168, EC 4.3.1.3). Catalysed by histidine ammonia-lyase: hutH (FOB66_10030).
(2) Urocanate <=> 4-Imidazolone-5-propanoate. 4-Imidazolone-5-propanoate <=> Urocanate + H2O (R02914, EC 4.2.1.49). Catalysed by urocanate hydratase: FOB66_10035.
(3) 4-Imidazolone-5-propanoate <=> N-Formimino-L-glutamate. 4-Imidazolone-5-propanoate + H2O <=> N-Formimino-L-glutamate (R02288, EC 3.5.2.7). Catalysed by imidazolonepropionase: FOB66_21625.
(4) N-Formimino-L-glutamate <=> N-Formyl-L-glutamate. N-Formimino-L-glutamate + H2O <=> N-Formyl-L-glutamate + Ammonia (R02286, EC 3.5.3.13). Catalysed by formimidoylglutamate deiminase: FOB66_21620.
(5) N-Formyl-L-glutamate <=> L-Glutamate. Reaction R00525.

Purine degradation, xanthine => urea (module M00546, partly present):
(1) Xanthine <=> Urate. Reaction R02103 (FOB66_03985, FOB66_20170, FOB66_03990, FOB66_20175, FOB66_17565, xdhB, FOB66_03995, paoA), as in step 7 of module M00958.
(2) Urate <=> 5-Hydroxyisourate. Urate + NADH + H+ + Oxygen <=> 5-Hydroxyisourate + NAD+ + H2O (R09514, EC 1.14.13.113). Catalysed by FAD-dependent urate hydroxylase: FOB66_14640, FOB66_19190, FOB66_22505.
(3) 5-Hydroxyisourate <=> 5-Hydroxy-2-oxo-4-ureido-2,5-dihydro-1H-imidazole-5-carboxylate. 5-Hydroxyisourate + H2O <=> 5-Hydroxy-2-oxo-4-ureido-2,5-dihydro-1H-imidazole-5-carboxylate (R06601, EC 3.5.2.17). Catalysed by 5-hydroxyisourate hydrolase: uraH (FOB66_14635).
(4) 5-Hydroxy-2-oxo-4-ureido-2,5-dihydro-1H-imidazole-5-carboxylate <=> (S)-Allantoin. Reaction R06604.
(5) (S)-Allantoin <=> Allantoate. (S)-Allantoin + H2O <=> Allantoate (R02425, EC 3.5.2.5). Catalysed by allantoinase: FOB66_08000; allantoinase: puuE (FOB66_12940).
(6) Allantoate <=> Urea. Reaction R02422.

Nicotinate degradation, nicotinate => fumarate (module M00622, partly present):
(1) Nicotinate <=> 6-Hydroxynicotinate. Nicotinate + H2O + 2 Ferricytochrome <=> 6-Hydroxynicotinate + 2 Ferrocytochrome + 2 H+ (R09473, EC 1.17.2.1). Catalysed by nicotinate dehydrogenase subunit A: FOB66_01420; nicotinate dehydrogenase subunit B: FOB66_01415.
(2) 6-Hydroxynicotinate <=> 2,5-Dihydroxypyridine. 6-Hydroxynicotinate + NADH + Oxygen + H+ <=> 2,5-Dihydroxypyridine + NAD+ + CO2 + H2O (R08764, EC 1.14.13.114). Catalysed by 6-hydroxynicotinate 3-monooxygenase: FOB66_01430.
(3) 2,5-Dihydroxypyridine <=> N-Formylmaleamic acid. 2,5-Dihydroxypyridine + Oxygen <=> N-Formylmaleamic acid (R09125, EC 1.13.11.9). Catalysed by 2,5-dihydroxypyridine 5,6-dioxygenase: FOB66_01435.
(4) N-Formylmaleamic acid <=> Maleamate. Reaction R09126.
(5) Maleamate <=> Maleic acid. Maleic acid + Ammonia <=> Maleamate + H2O (R03540, EC 3.5.1.107). Catalysed by maleamate amidohydrolase: FOB66_16705.
(6) Maleic acid <=> Fumarate. Reaction R01087.

Semi-phosphorylative Entner-Doudoroff pathway, gluconate => glycerate-3P (module M00308, partly present):
(1) D-Gluconic acid <=> 2-Dehydro-3-deoxy-D-gluconate. Reaction R01538.
(2) 2-Dehydro-3-deoxy-D-gluconate <=> 2-Dehydro-3-deoxy-6-phospho-D-gluconate. ATP + 2-Dehydro-3-deoxy-D-gluconate <=> ADP + 2-Dehydro-3-deoxy-6-phospho-D-gluconate (R01541, EC 2.7.1.45). Catalysed by 2-dehydro-3-deoxygluconokinase: FOB66_11035.
(3) 2-Dehydro-3-deoxy-6-phospho-D-gluconate <=> D-Glyceraldehyde 3-phosphate + Pyruvate (R05605, EC 4.1.2.14). Catalysed by 2-dehydro-3-deoxyphosphogluconate aldolase / (4S)-4-hydroxy-2-oxoglutarate aldolase: eda (FOB66_11030).
(4) D-Glyceraldehyde 3-phosphate <=> 3-Phospho-D-glyceroyl phosphate. Reaction R01061 (gap), as in step 6 of module M00001.
(5) 3-Phospho-D-glyceroyl phosphate <=> 3-Phospho-D-glycerate. Reaction R01512 (FOB66_09035), as in step 7 of module M00001.

Phenylalanine biosynthesis, chorismate => phenylpyruvate => phenylalanine (module M00024, partly present):
(1) Chorismate <=> Prephenate (R01715, EC 5.4.99.5). Catalysed by chorismate mutase: FOB66_06630; chorismate mutase / prephenate dehydratase: FOB66_21255.
(2) Prephenate <=> Phenylpyruvate. Prephenate <=> Phenylpyruvate + H2O + CO2 (R01373, EC 4.2.1.51). Catalysed by prephenate dehydratase: FOB66_18880; chorismate mutase / prephenate dehydratase: FOB66_21255.
(3) Phenylpyruvate <=> L-Phenylalanine. L-Phenylalanine + 2-Oxoglutarate <=> Phenylpyruvate + L-Glutamate (R00694, EC 2.6.1.1, 2.6.1.9). Catalysed by aspartate aminotransferase: FOB66_13030, FOB66_13035; histidinol-phosphate aminotransferase: FOB66_21250.

GABA (gamma-Aminobutyrate) shunt (module M00027, partly present):
(1) L-Glutamate <=> 4-Aminobutanoate. Reaction R00261.
(2) 4-Aminobutanoate <=> Succinate semialdehyde. 4-Aminobutanoate + Pyruvate <=> Succinate semialdehyde + L-Alanine (R10178, EC 2.6.1.96). Catalysed by 4-aminobutyrate---pyruvate transaminase: FOB66_03025, FOB66_12000.
(3) Succinate semialdehyde <=> Succinate. Succinate semialdehyde + NAD+ + H2O <=> Succinate + NADH + H+ (R00713, EC 1.2.1.16). Catalysed by succinate-semialdehyde dehydrogenase / glutarate-semialdehyde dehydrogenase: FOB66_03205, FOB66_12050, FOB66_19110, FOB66_19935. Alternatively: Succinate semialdehyde + NADP+ + H2O <=> Succinate + NADPH + H+ (R00714, EC 1.2.1.16, 1.2.1.79). Catalysed by succinate-semialdehyde dehydrogenase / glutarate-semialdehyde dehydrogenase: FOB66_03205, FOB66_12050, FOB66_19110, FOB66_19935.

Methionine degradation (module M00035, partly present):
(1) L-Methionine <=> S-Adenosyl-L-methionine. Reaction R00177 (FOB66_21650), as in step 1 of module M00034.
(2) S-Adenosyl-L-methionine <=> S-Adenosyl-L-homocysteine. S-Adenosyl-L-methionine + DNA cytosine <=> S-Adenosyl-L-homocysteine + 5-Methylcytosine in DNA (R04858, EC 2.1.1.37). Catalysed by DNA (cytosine-5)-methyltransferase 1: FOB66_09795, FOB66_18090.
(3) S-Adenosyl-L-homocysteine <=> L-Homocysteine. S-Adenosyl-L-homocysteine + H2O <=> Adenosine + L-Homocysteine (R00192, EC 3.13.2.1). Catalysed by adenosylhomocysteinase: FOB66_18305.
(4) L-Serine + L-Homocysteine <=> L-Cystathionine. Reaction R01290.

CMP-KDO biosynthesis, ribulose-5P => CMP-KDO (module M00063, partly present):
(1) D-Ribulose 5-phosphate <=> D-Arabinose 5-phosphate. D-Arabinose 5-phosphate <=> D-Ribulose 5-phosphate (R01530, EC 5.3.1.13). Catalysed by arabinose-5-phosphate isomerase: FOB66_09210.
(2) D-Arabinose 5-phosphate <=> 3-Deoxy-D-manno-octulosonate 8-phosphate. 3-Deoxy-D-manno-octulosonate 8-phosphate + Orthophosphate <=> Phosphoenolpyruvate + D-Arabinose 5-phosphate + H2O (R03254, EC 2.5.1.55). Catalysed by 2-dehydro-3-deoxyphosphooctonate aldolase (KDO 8-P synthase): kdsA (FOB66_10180).
(3) 3-Deoxy-D-manno-octulosonate 8-phosphate <=> 3-Deoxy-D-manno-octulosonate. Reaction R03350.
(4) 3-Deoxy-D-manno-octulosonate <=> CMP-3-deoxy-D-manno-octulosonate. CTP + 3-Deoxy-D-manno-octulosonate <=> Diphosphate + CMP-3-deoxy-D-manno-octulosonate (R03351, EC 2.7.7.38). Catalysed by 3-deoxy-manno-octulosonate cytidylyltransferase (CMP-KDO synthetase): FOB66_18885.

Isoleucine biosynthesis, pyruvate => 2-oxobutanoate (module M00535, partly present):
(1) Pyruvate <=> (R)-2-Methylmalate. Reaction R07399.
(2) (R)-2-Methylmalate <=> 2-Methylmaleate. (R)-2-Methylmalate <=> 2-Methylmaleate + H2O (R03896, EC 4.2.1.35). Catalysed by 3-isopropylmalate/(R)-2-methylmalate dehydratase large subunit: FOB66_02210, leuC; 3-isopropylmalate/(R)-2-methylmalate dehydratase small subunit: leuD.
(3) 2-Methylmaleate <=> D-erythro-3-Methylmalate. 2-Methylmaleate + H2O <=> D-erythro-3-Methylmalate (R03898, EC 4.2.1.35). Catalysed by 3-isopropylmalate/(R)-2-methylmalate dehydratase large subunit: FOB66_02210, leuC; 3-isopropylmalate/(R)-2-methylmalate dehydratase small subunit: leuD.
(4) D-erythro-3-Methylmalate <=> 2-Oxobutanoate. 2-Oxobutanoate + CO2 + NADH + H+ <=> D-erythro-3-Methylmalate + NAD+ (R00994, EC 1.1.1.85). Catalysed by 3-isopropylmalate dehydrogenase: leuB.

dTDP-L-Rha biosynthesis, Glc-1P => dTDP-L-Rha (module M00793, partly present):
(1) D-Glucose 1-phosphate <=> dTDP-glucose. dTTP + D-Glucose 1-phosphate <=> Diphosphate + dTDP-glucose (R02328, EC 2.7.7.24). Catalysed by glucose-1-phosphate thymidylyltransferase: rfbA (FOB66_20185).
(2) dTDP-glucose <=> dTDP-4-oxo-6-deoxy-D-glucose. dTDP-glucose <=> dTDP-4-oxo-6-deoxy-D-glucose + H2O (R06513, EC 4.2.1.46). Catalysed by dTDP-glucose 4,6-dehydratase: rfbB (FOB66_20190).
(3) dTDP-4-oxo-6-deoxy-D-glucose <=> dTDP-4-dehydro-beta-L-rhamnose (R06514, EC 5.1.3.13). Catalysed by dTDP-4-dehydrorhamnose 3,5-epimerase: FOB66_21220.
(4) dTDP-4-dehydro-beta-L-rhamnose <=> dTDP-L-rhamnose. Reaction R02777.

Betaine degradation, bacteria, betaine => pyruvate (module M00975, partly present):
(1) Betaine <=> N,N-Dimethylglycine. Reaction R13016.
(2) N,N-Dimethylglycine <=> Sarcosine. Reaction R01564 or R01565 or R13028.
(3) Sarcosine <=> Glycine. Sarcosine + H2O + Oxygen <=> Glycine + Formaldehyde + Hydrogen peroxide (R00610, EC 1.5.3.1). Catalysed by sarcosine oxidase: solA (FOB66_02870).
(4) Glycine <=> L-Serine. Reaction R00945 (FOB66_10395), as in step 1 of module M00140.
(5) L-Serine <=> Pyruvate. L-Serine <=> Pyruvate + Ammonia (R00220, EC 4.3.1.17, 4.3.1.19). Catalysed by L-serine dehydratase: FOB66_21460; threonine dehydratase: FOB66_15265.

Hydroxyproline degradation, trans-4-hydroxy-L-proline => 2-oxoglutarate (module M00948, partly present):
(1) Hydroxyproline <=> cis-4-Hydroxy-D-proline (R03296, EC 5.1.1.8). Catalysed by 4-hydroxyproline epimerase: FOB66_01880.
(2) cis-4-Hydroxy-D-proline <=> 1-Pyrroline-4-hydroxy-2-carboxylate. Reaction R11428.
(3) 1-Pyrroline-4-hydroxy-2-carboxylate <=> 2,5-Dioxopentanoate. 1-Pyrroline-4-hydroxy-2-carboxylate + H2O <=> 2,5-Dioxopentanoate + Ammonia (R02280, EC 3.5.4.22). Catalysed by 1-pyrroline-4-hydroxy-2-carboxylate deaminase: FOB66_21705.
(4) 2,5-Dioxopentanoate <=> 2-Oxoglutarate. 2,5-Dioxopentanoate + NADP+ + H2O <=> 2-Oxoglutarate + NADPH + H+ (R00264, EC 1.2.1.26, 1.2.1.3). Catalysed by aldehyde dehydrogenase (NAD+): FOB66_04205; 2,5-dioxopentanoate dehydrogenase: FOB66_14005.

Thiamine salvage pathway, HMP/HET => TMP (module M00899, partly present):
(1) 5-(2-Hydroxyethyl)-4-methylthiazole <=> 4-Methyl-5-(2-phosphooxyethyl)thiazole. Reaction R04448.
(2) New starting compound: 4-Amino-5-hydroxymethyl-2-methylpyrimidine <=> 4-Amino-2-methyl-5-(phosphooxymethyl)pyrimidine. ATP + 4-Amino-5-hydroxymethyl-2-methylpyrimidine <=> ADP + 4-Amino-2-methyl-5-(phosphooxymethyl)pyrimidine (R03471, EC 2.7.1.49). Catalysed by hydroxymethylpyrimidine/phosphomethylpyrimidine kinase: thiD.
(3) 4-Amino-2-methyl-5-(phosphooxymethyl)pyrimidine <=> 4-Amino-5-hydroxymethyl-2-methylpyrimidine diphosphate. Reaction R04509 (thiD), as in step 7 of module M00127.
(4) 4-Amino-5-hydroxymethyl-2-methylpyrimidine diphosphate + 4-Methyl-5-(2-phosphooxyethyl)thiazole <=> Thiamin monophosphate. 4-Amino-5-hydroxymethyl-2-methylpyrimidine diphosphate + 4-Methyl-5-(2-phosphooxyethyl)thiazole <=> Diphosphate + Thiamin monophosphate (R03223, EC 2.5.1.3). Catalysed by thiamine-phosphate pyrophosphorylase: thiE.

UDP-MurNAc biosynthesis, anhMurNAc => UDP-MurNAc (module M00996, partly present):
(1) 1,6-Anhydro-N-acetyl-beta-muramate <=> N-Acetylmuramic acid 6-phosphate. ATP + 1,6-Anhydro-N-acetyl-beta-muramate + H2O <=> ADP + N-Acetylmuramic acid 6-phosphate (R12755, EC 2.7.1.170). Catalysed by anhydro-N-acetylmuramic acid kinase: FOB66_05755, FOB66_14750.
(2) N-Acetylmuramic acid 6-phosphate <=> N-Acetylmuramate. Reaction R11785.
(3) N-Acetylmuramate <=> N-Acetylmuramic acid alpha-1-phosphate. N-Acetylmuramate + ATP <=> N-Acetylmuramic acid alpha-1-phosphate + ADP (R11024, EC 2.7.1.221). Catalysed by N-acetylmuramate 1-kinase: FOB66_17165.
(4) N-Acetylmuramic acid alpha-1-phosphate <=> UDP-N-acetylmuramate. N-Acetylmuramic acid alpha-1-phosphate + UTP <=> UDP-N-acetylmuramate + Diphosphate (R11025, EC 2.7.7.99). Catalysed by N-acetyl-alpha-D-muramate 1-phosphate uridylyltransferase: FOB66_17160.

C10-C20 isoprenoid biosynthesis, bacteria (module M00364, partly present):
(1) Dimethylallyl diphosphate + Isopentenyl diphosphate <=> Geranyl diphosphate. Dimethylallyl diphosphate + Isopentenyl diphosphate <=> Diphosphate + Geranyl diphosphate (R01658, EC 2.5.1.1). Catalysed by farnesyl diphosphate synthase: FOB66_09325.
(2) Geranyl diphosphate + Isopentenyl diphosphate <=> trans,trans-Farnesyl diphosphate. Geranyl diphosphate + Isopentenyl diphosphate <=> Diphosphate + trans,trans-Farnesyl diphosphate (R02003, EC 2.5.1.10). Catalysed by farnesyl diphosphate synthase: FOB66_09325.
(3) trans,trans-Farnesyl diphosphate + Isopentenyl diphosphate <=> Geranylgeranyl diphosphate. Reaction R02061.

Galactose degradation, Leloir pathway, galactose => alpha-D-glucose-1P (module M00632, partly present):
(1) D-Galactose <=> alpha-D-Galactose (R10619, EC 5.1.3.3). Catalysed by aldose 1-epimerase: FOB66_03640.
